Tyrosine, Tryptophan, and Phenylalanine Metabolism in Escherichia coli str. K-12 substr. MG1655
Subsystem of m9-EX_glyc_e:5.0-deletion_crpContext_Model (extrevaro/e-merlin), a genome-scale metabolic model of Escherichia coli str. K-12 substr. MG1655. It holds 20 reactions and 23 genes.
The model file names no subsystems; reactions are grouped by the subsystem or pathway that their identifiers have in BiGG, VMH, KEGG or MetaCyc, so a group may be only a fragment of its pathway.

1. 3-deoxy-D-arabino-heptulosonate 7-phosphate synthetase (DDPA), EC 2.5.1.54
   D-Erythrose 4-phosphate + H2O + Phosphoenolpyruvate → 2-Dehydro-3-deoxy-D-arabino-heptonate 7-phosphate + Phosphate  (cytosol)
   Genes: aroG or aroH or aroF

2. 3-dehydroquinate synthase (DHQS), EC 4.2.3.4
   2-Dehydro-3-deoxy-D-arabino-heptonate 7-phosphate → 3-Dehydroquinate + Phosphate  (cytosol)
   Genes: aroB

3. 3-dehydroquinate dehydratase, irreversible (DHQTi), EC 4.2.1.10
   3-Dehydroquinate → 3-Dehydroshikimate + H2O  (cytosol)
   Genes: aroD

4. Shikimate dehydrogenase (SHK3Dr), EC 1.1.1.25, 1.1.1.282
   3-Dehydroshikimate + H+ + NADPH ⇌ NADP+ + Shikimate  (cytosol)
   Genes: ydiB or aroE

5. Shikimate kinase (SHKK), EC 2.7.1.71
   ATP C10H12N5O13P3 + Shikimate → ADP C10H12N5O10P2 + H+ + Shikimate 5-phosphate  (cytosol)
   Genes: aroL or aroK

6. 3-phosphoshikimate 1-carboxyvinyltransferase (PSCVT), EC 2.5.1.19
   Phosphoenolpyruvate + Shikimate 5-phosphate ⇌ 5-O-(1-Carboxyvinyl)-3-phosphoshikimate + Phosphate  (cytosol)
   Genes: aroA

7. Chorismate synthase (CHORS), EC 4.2.3.5
   5-O-(1-Carboxyvinyl)-3-phosphoshikimate → Chorismate + Phosphate  (cytosol)
   Genes: aroC

8. Anthranilate synthase (ANS), EC 4.1.3.27
   Chorismate + L-Glutamine → Anthranilate + L-Glutamate + H+ + Pyruvate  (cytosol)
   Genes: trpD and trpE

9. Acetyl-CoA:anthranilate acetyltransferase (ACANTHAT)
   Acetyl-CoA + Anthranilate → N-Acetylanthranilate + CoA  (cytosol)
   Genes: nhoA

10. Anthranilate phosphoribosyltransferase (ANPRT), EC 2.4.2.18
   Anthranilate + 5-Phospho-alpha-D-ribose 1-diphosphate → Diphosphate + N-(5-Phospho-D-ribosyl)anthranilate  (cytosol)
   Genes: trpD

11. Phosphoribosylanthranilate isomerase (irreversible) (PRAIi), EC 5.3.1.24
   N-(5-Phospho-D-ribosyl)anthranilate → 1-(2-Carboxyphenylamino)-1-deoxy-D-ribulose 5-phosphate  (cytosol)
   Genes: trpC

12. Indole-3-glycerol-phosphate synthase (IGPS), EC 4.1.1.48
   1-(2-Carboxyphenylamino)-1-deoxy-D-ribulose 5-phosphate + H+ → C'-(3-Indolyl)-glycerol 3-phosphate + CO2 + H2O  (cytosol)
   Genes: trpC

13. Tryptophan synthase (indoleglycerol phosphate) (TRPS1), EC 4.2.1.20
   C'-(3-Indolyl)-glycerol 3-phosphate + L-Serine → Glyceraldehyde 3-phosphate + H2O + L-Tryptophan  (cytosol)
   Genes: trpA and trpB

14. Tryptophanase (L-tryptophan) (TRPAS2), EC 4.1.99.1
   H2O + L-Tryptophan ⇌ Ammonium + Indole + Pyruvate  (cytosol)
   Genes: tnaA

15. Tryptophan synthase (indoleglycerol phosphate) (TRPS3), EC 4.1.2.8, 4.2.1.20
   C'-(3-Indolyl)-glycerol 3-phosphate → Glyceraldehyde 3-phosphate + Indole  (cytosol)
   Genes: trpA and trpB

16. Phenylalanine transaminase (PHETA1), EC 2.6.1.1, 2.6.1.5, 2.6.1.57
   2-Oxoglutarate + L-Phenylalanine ⇌ L-Glutamate + Phenylpyruvate  (cytosol)
   Genes: aspC or ilvE or tyrB

17. Tyrosine transaminase (TYRTA), EC 2.6.1.1, 2.6.1.5, 2.6.1.57
   2-Oxoglutarate + L-Tyrosine ⇌ 3-(4-Hydroxyphenyl)pyruvate + L-Glutamate  (cytosol)
   Genes: aspC or tyrB

18. Chorismate mutase (CHORM), EC 5.4.99.5
   Chorismate → Prephenate  (cytosol)
   Genes: pheA or tyrA

19. Prephenate dehydrogenase (PPND), EC 1.3.1.12
   NAD+ + Prephenate → 3-(4-Hydroxyphenyl)pyruvate + CO2 + NADH  (cytosol)
   Genes: tyrA

20. Prephenate dehydratase (PPNDH), EC 4.2.1.51, 4.2.1.91
   H+ + Prephenate → CO2 + H2O + Phenylpyruvate  (cytosol)
   Genes: pheA